BL7 (wtscott31/megasphaera-mjr8396c-gem): propanoyl-CoA degradation II
Organism: an organism or community that the file does not name
4 reactions and 2 genes.

reaction | equation | compartment | EC | gene rule | PMID
3-Oxopropanoate:NAD+ oxidoreductase (decarboxylating, CoA-acetylating) | NAD + CoA + 3-Oxopropanoate -> CO2 + NADH + Acetyl-CoA | cytosol | 1.2.1.18 | APHX01000023_1_130 | -
3-Oxopropanoate:NADP+ oxidoreductase (decarboxylating, CoA-acetylating) | NADP + CoA + 3-Oxopropanoate -> CO2 + NADPH + Acetyl-CoA | cytosol | 1.2.1.18 | APHX01000023_1_130 | -
3-oxopropanoate:NADP+ oxidoreductase (CoA-malonylating) | NADP + CoA + 3-Oxopropanoate <-> H+ + NADPH + Malonyl-CoA | cytosol | 1.2.1.18 | APHX01000023_1_130 | -
3-Hydroxypropionyl-CoA hydro-lyase | 3-Hydroxypropanoyl-CoA <-> H2O + Acrylyl-CoA | cytosol | 4.2.1.116 | APHX01000071_1_31 | -

Genes: APHX01000023_1_130, APHX01000071_1_31